Metabolic pathways - Streptococcus pyogenes MGAS1882 (serotype M59) (part 3 of 3)
KEGG pathway stx01100
Organism: Streptococcus pyogenes MGAS1882 (serotype M59) (Prokaryotes > Bacteria > Bacilli > Streptococcus)
Genes are placed on KEGG's reference pathway by orthology. The organism may not use every step.
Only part of this genome's gene assignments is listed here.

Further reactions
* Hydroxyproline <=> L-1-Pyrroline-3-hydroxy-5-carboxylate. Hydroxyproline + NADP+ <=> L-1-Pyrroline-3-hydroxy-5-carboxylate + NADPH + H+ (R03293, EC 1.5.1.2). Catalysed by pyrroline-5-carboxylate reductase: proC.
* alpha-D-Ribose 1-phosphate <=> D-Ribose 5-phosphate (R01057, EC 5.4.2.2, 5.4.2.7). Catalysed by phosphoglucomutase: pgm, MGAS1882_1180; phosphopentomutase: deoB (MGAS1882_0717).
* UMP <=> Uracil. UMP + Diphosphate <=> Uracil + 5-Phospho-alpha-D-ribose 1-diphosphate (R00966, EC 2.4.2.9). Catalysed by uracil phosphoribosyltransferase: upp (MGAS1882_0353); pyrimidine operon attenuation protein / uracil phosphoribosyltransferase: pyrR (MGAS1882_0663).
* UMP <=> Uridine. UTP + Uridine <=> UDP + UMP (R00967). Catalysed by uridine kinase: udk.
* UMP <=> Uridine. GTP + Uridine <=> GDP + UMP (R00968, EC 2.7.1.48). Catalysed by uridine kinase: udk.
* UMP <=> Uridine. ITP + Uridine <=> IDP + UMP (R00970). Catalysed by uridine kinase: udk.
* UMP <=> Uridine. dGTP + Uridine <=> dGDP + UMP (R01880). Catalysed by uridine kinase: udk.
* UMP <=> Uridine. dTTP + Uridine <=> dTDP + UMP (R02097). Catalysed by uridine kinase: udk.
* UMP <=> Uridine. dCTP + Uridine <=> dCDP + UMP (R02327). Catalysed by uridine kinase: udk.
* UMP <=> Uridine. dUTP + Uridine <=> dUDP + UMP (R02332). Catalysed by uridine kinase: udk.
* Riboflavin <=> FMN. FMN + H2O <=> Riboflavin + Orthophosphate (R00548, EC 3.1.3.2). Catalysed by acid phosphatase (class B): aphA (MGAS1882_0833).
* Thiamin diphosphate <=> Thiamin monophosphate. Thiamin diphosphate + H2O <=> Thiamin monophosphate + Orthophosphate (R00615, EC 3.6.1.-). Catalysed by ribosome biogenesis GTPase / thiamine phosphate phosphatase: engC.
* Thiamin diphosphate <=> Thiamin triphosphate. Thiamin diphosphate + ADP <=> Thiamin triphosphate + AMP (R11319, EC 2.7.4.3). Catalysed by adenylate kinase: adk.
* Inositol 1-phosphate <=> myo-Inositol. Inositol 1-phosphate + H2O <=> myo-Inositol + Orthophosphate (R01185, EC 3.1.3.25). Catalysed by myo-inositol-1(or 4)-monophosphatase: MGAS1882_0949.
* UDP-N-acetylmuramoyl-L-alanyl-gamma-D-glutamyl-meso-2,6-diaminopimelate <=> UDP-N-acetylmuramoyl-L-alanyl-D-glutamyl-6-carboxy-L-lysyl-D-alanyl-D-alanine. ATP + UDP-N-acetylmuramoyl-L-alanyl-gamma-D-glutamyl-meso-2,6-diaminopimelate + D-Alanyl-D-alanine <=> ADP + Orthophosphate + UDP-N-acetylmuramoyl-L-alanyl-D-glutamyl-6-carboxy-L-lysyl-D-alanyl-D-alanine (R04617, EC 6.3.2.10). Catalysed by UDP-N-acetylmuramoyl-tripeptide--D-alanyl-D-alanine ligase: murF (MGAS1882_1091).
* UDP-N-acetylmuramoyl-L-alanyl-D-glutamyl-6-carboxy-L-lysyl-D-alanyl-D-alanine <=> Undecaprenyl-diphospho-N-acetylmuramoyl-L-alanyl-D-glutamyl-meso-2,6-diaminopimeloyl-D-alanyl-D-alanine. UDP-N-acetylmuramoyl-L-alanyl-D-glutamyl-6-carboxy-L-lysyl-D-alanyl-D-alanine + di-trans,poly-cis-Undecaprenyl phosphate <=> UMP + Undecaprenyl-diphospho-N-acetylmuramoyl-L-alanyl-D-glutamyl-meso-2,6-diaminopimeloyl-D-alanyl-D-alanine (R05630, EC 2.7.8.13). Catalysed by phospho-N-acetylmuramoyl-pentapeptide-transferase: mraY (MGAS1882_1322).
* Undecaprenyl-diphospho-N-acetylmuramoyl-L-alanyl-D-glutamyl-meso-2,6-diaminopimeloyl-D-alanyl-D-alanine <=> Undecaprenyl-diphospho-N-acetylmuramoyl-(N-acetylglucosamine)-L-alanyl-D-glutamyl-meso-2,6-diaminopimeloyl-D-alanyl-D-alanine. Undecaprenyl-diphospho-N-acetylmuramoyl-L-alanyl-D-glutamyl-meso-2,6-diaminopimeloyl-D-alanyl-D-alanine + UDP-N-acetyl-alpha-D-glucosamine <=> Undecaprenyl-diphospho-N-acetylmuramoyl-(N-acetylglucosamine)-L-alanyl-D-glutamyl-meso-2,6-diaminopimeloyl-D-alanyl-D-alanine + UDP (R05032, EC 2.4.1.227). Catalysed by UDP-N-acetylglucosamine--N-acetylmuramyl-(pentapeptide) pyrophosphoryl-undecaprenol N-acetylglucosamine transferase: murG (MGAS1882_1197).
* Sucrose <=> D-Glucose + D-Fructose. Sucrose + H2O <=> D-Fructose + D-Glucose (R00801, EC 3.2.1.26). Catalysed by beta-fructofuranosidase: scrB (MGAS1882_1447).
* alpha,alpha'-Trehalose 6-phosphate <=> D-Glucose. H2O + alpha,alpha'-Trehalose 6-phosphate <=> D-Glucose + D-Glucose 6-phosphate (R00837, EC 3.2.1.93). Catalysed by trehalose-6-phosphate hydrolase: treC (MGAS1882_1688).
* Nicotinate D-ribonucleotide <=> Nicotinate. Nicotinate D-ribonucleotide + Diphosphate + ADP + Orthophosphate <=> Nicotinate + 5-Phospho-alpha-D-ribose 1-diphosphate + ATP + H2O + H+ (R01724, EC 6.3.4.21). Catalysed by nicotinate phosphoribosyltransferase: pncB (MGAS1882_1315).
* Nicotinate D-ribonucleoside <=> Nicotinate. Nicotinate D-ribonucleoside + Orthophosphate <=> Nicotinate + alpha-D-Ribose 1-phosphate + H+ (R02295, EC 2.4.2.1). Catalysed by purine-nucleoside phosphorylase: punA; purine-nucleoside phosphorylase: deoD.
* NAD+ <=> Nicotinamide. NAD+ + H2O <=> Nicotinamide + ADP-ribose (R00102, EC 3.2.2.5). Catalysed by NAD+ glycohydrolase: nga (MGAS1882_0175).
* NAD+ <=> NADP+. ATP + NAD+ <=> ADP + NADP+ (R00104, EC 2.7.1.23). Catalysed by NAD+ kinase: ppnK (MGAS1882_0845).
* dGDP <=> dGTP. dGTP + Pyruvate <=> dGDP + Phosphoenolpyruvate (R01858, EC 2.7.1.40). Catalysed by pyruvate kinase: pyk.
* dGDP <=> dGMP. ATP + dGMP <=> ADP + dGDP (R02090, EC 2.7.4.8). Catalysed by guanylate kinase: gmk.
* dCDP <=> dCMP. ATP + dCMP <=> ADP + dCDP (R01665, EC 2.7.4.25). Catalysed by CMP/dCMP kinase: cmk.
* L-Alanine <=> D-Alanine (R00401, EC 5.1.1.1). Catalysed by alanine racemase: alr (MGAS1882_1439).
* L-Citrulline <=> L-Arginine. L-Arginine + H2O <=> L-Citrulline + Ammonia (R00552, EC 3.5.3.6). Catalysed by arginine deiminase: arcA (MGAS1882_1218).
* Pyridoxamine phosphate <=> Pyridoxamine. ATP + Pyridoxamine <=> ADP + Pyridoxamine phosphate (R02493, EC 2.7.1.35). Catalysed by pyridoxine kinase: pdxK, thiD.
* O-Phospho-L-serine <=> L-Cysteine. O-Phospho-L-serine + Hydrogen sulfide <=> L-Cysteine + Orthophosphate (R07274, EC 2.5.1.47). Catalysed by cysteine synthase: cysM.
* Thymidine <=> dTMP. ATP + Thymidine <=> ADP + dTMP (R01567, EC 2.7.1.21). Catalysed by thymidine kinase: tdk (MGAS1882_0857).
* Biotin <=> Biotinyl-5'-AMP. ATP + Biotin <=> Diphosphate + Biotinyl-5'-AMP (R01074, EC 6.3.4.15). Catalysed by BirA family transcriptional regulator, biotin operon repressor / biotin---[acetyl-CoA-carboxylase] ligase: birA (MGAS1882_1045).
* Biotinyl-5'-AMP <=> Holo-[carboxylase]. Biotinyl-5'-AMP + Apo-[carboxylase] <=> AMP + Holo-[carboxylase] (R05145, EC 6.3.4.15). Catalysed by BirA family transcriptional regulator, biotin operon repressor / biotin---[acetyl-CoA-carboxylase] ligase: birA.
* Maltose <=> D-Glucose. Amylose + n D-Glucose <=> n Maltose (R05196, EC 2.4.1.25). Catalysed by 4-alpha-glucanotransferase: malQ.
* Tetrahydrobiopterin <=> 7,8-Dihydrobiopterin. Tetrahydrobiopterin + NADP+ <=> 7,8-Dihydrobiopterin + NADPH + H+ (R11765, EC 1.5.1.3). Catalysed by dihydrofolate reductase: folA.
* N-Acetylneuraminate <=> N-Acetyl-D-mannosamine. N-Acetylneuraminate <=> N-Acetyl-D-mannosamine + Pyruvate (R01811, EC 4.1.3.3). Catalysed by N-acetylneuraminate lyase: nanA (MGAS1882_0244).
* (GalNAc)2 (GlcA)1 (S)2 <=> DWA-2. G12336 + H2O <=> DWA-2 + N-Acetylgalactosamine 4-sulfate (R07825, EC 3.2.1.35). Catalysed by hyaluronoglucosaminidase: MGAS1882_1115.
* Propanoate <=> Propanoyl phosphate. ATP + Propanoate <=> ADP + Propanoyl phosphate (R01353, EC 2.7.2.1). Catalysed by acetate kinase: ackA.
* D-Tagatose 6-phosphate <=> D-Tagatose 1,6-bisphosphate. D-Tagatose 6-phosphate + ATP <=> D-Tagatose 1,6-bisphosphate + ADP (R03236, EC 2.7.1.11, 2.7.1.144). Catalysed by 6-phosphofructokinase 1: pfkA; tagatose 6-phosphate kinase: lacC.2 (MGAS1882_1547).
* D-Tagatose 1,6-bisphosphate <=> D-Glyceraldehyde 3-phosphate. D-Tagatose 1,6-bisphosphate <=> Glycerone phosphate + D-Glyceraldehyde 3-phosphate (R01069, EC 4.1.2.40). Catalysed by tagatose 1,6-diphosphate aldolase: lacD.1 (MGAS1882_1354), lacD.2 (MGAS1882_1546).
* D-Tagatose 6-phosphate <=> D-Tagatose 1,6-bisphosphate. CTP + D-Tagatose 6-phosphate <=> CDP + D-Tagatose 1,6-bisphosphate (R03237, EC 2.7.1.11). Catalysed by 6-phosphofructokinase 1: pfkA.
* D-Tagatose 6-phosphate <=> D-Tagatose 1,6-bisphosphate. UTP + D-Tagatose 6-phosphate <=> UDP + D-Tagatose 1,6-bisphosphate (R03238, EC 2.7.1.11). Catalysed by 6-phosphofructokinase 1: pfkA.
* D-Tagatose 6-phosphate <=> D-Tagatose 1,6-bisphosphate. ITP + D-Tagatose 6-phosphate <=> IDP + D-Tagatose 1,6-bisphosphate (R03239, EC 2.7.1.11). Catalysed by 6-phosphofructokinase 1: pfkA.
* myo-Inositol 4-phosphate <=> myo-Inositol. myo-Inositol 4-phosphate + H2O <=> myo-Inositol + Orthophosphate (R01186, EC 3.1.3.25). Catalysed by myo-inositol-1(or 4)-monophosphatase: MGAS1882_0949.
* Glycerone <=> Glycerol. Glycerol + NAD+ <=> Glycerone + NADH + H+ (R01034, EC 1.1.1.6). Catalysed by glycerol dehydrogenase: gldA (MGAS1882_1647).
* 3,4-Dihydroxymandelaldehyde <=> 3,4-Dihydroxyphenylethyleneglycol. 3,4-Dihydroxyphenylethyleneglycol + NAD+ <=> 3,4-Dihydroxymandelaldehyde + NADH + H+ (R04880, EC 1.1.1.1). Catalysed by acetaldehyde dehydrogenase / alcohol dehydrogenase: adh2; alcohol dehydrogenase, propanol-preferring: adh1.
* Lactose <=> alpha-D-Glucose + D-Galactose. Lactose + H2O <=> alpha-D-Glucose + D-Galactose (R01678, EC 3.2.1.23). Catalysed by beta-galactosidase: lacZ (MGAS1882_1250).
* Lactose <=> Lactose 6'-phosphate. Protein N(pi)-phospho-L-histidine + Lactose <=> Protein histidine + Lactose 6'-phosphate (R04393, EC 2.7.1.207). Catalysed by lactose PTS system EIIA component: lacA (MGAS1882_1545); lactose PTS system EIICB component: lacE (MGAS1882_1544).
* Lactose 6'-phosphate <=> D-Galactose 6-phosphate. Lactose 6'-phosphate + H2O <=> beta-D-Glucose + D-Galactose 6-phosphate (R03256, EC 3.2.1.85). Catalysed by 6-phospho-beta-galactosidase: lacG (MGAS1882_1543).
* D-Galactose 6-phosphate <=> D-Tagatose 6-phosphate (R03240, EC 5.3.1.26). Catalysed by galactose-6-phosphate isomerase: lacB.1 (MGAS1882_1356), lacA.1 (MGAS1882_1357), lacB.2 (MGAS1882_1548), lacA.2 (MGAS1882_1549).
* Raffinose <=> Melibiose. Raffinose + H2O <=> Melibiose + D-Fructose (R02410, EC 3.2.1.26). Catalysed by beta-fructofuranosidase: scrB.
* Stachyose <=> D-Gal alpha 1->6D-Gal alpha 1->6D-Glucose. Stachyose + H2O <=> D-Gal alpha 1->6D-Gal alpha 1->6D-Glucose + D-Fructose (R03635, EC 3.2.1.26). Catalysed by beta-fructofuranosidase: scrB.
* sn-Glycerol 3-phosphate <=> Glycerone phosphate. sn-Glycerol 3-phosphate + NAD+ <=> Glycerone phosphate + NADH + H+ (R00842, EC 1.1.1.94). Catalysed by glycerol-3-phosphate dehydrogenase (NAD(P)+): gpsA (MGAS1882_0221).
* sn-Glycerol 3-phosphate <=> Glycerone phosphate. sn-Glycerol 3-phosphate + NADP+ <=> Glycerone phosphate + NADPH + H+ (R00844, EC 1.1.1.94). Catalysed by glycerol-3-phosphate dehydrogenase (NAD(P)+): gpsA.
* sn-Glycerol 3-phosphate <=> Glycerone phosphate. sn-Glycerol 3-phosphate + Oxygen <=> Glycerone phosphate + Hydrogen peroxide (R00846, EC 1.1.3.21). Catalysed by alpha-glycerophosphate oxidase: glpA (MGAS1882_1338).
* sn-Glycerol 3-phosphate <=> Glycerol. ATP + Glycerol <=> ADP + sn-Glycerol 3-phosphate (R00847, EC 2.7.1.30). Catalysed by glycerol kinase: glpK (MGAS1882_1339).
* sn-Glycerol 3-phosphate <=> 1-Acyl-sn-glycerol 3-phosphate. Acyl phosphate + sn-Glycerol 3-phosphate <=> 1-Acyl-sn-glycerol 3-phosphate + Orthophosphate (R12241, EC 2.3.1.275). Catalysed by acyl phosphate:glycerol-3-phosphate acyltransferase: plsY (MGAS1882_0731).
* 1,2-Diacyl-sn-glycerol <=> Phosphatidate. ATP + 1,2-Diacyl-sn-glycerol <=> ADP + Phosphatidate (R02240, EC 2.7.1.107). Catalysed by diacylglycerol kinase (ATP): MGAS1882_0598.
* Diglucosyldiacylglycerol <=> Glycerophosphoglycoglycerolipid. Phosphatidylglycerol + Diglucosyldiacylglycerol <=> 1,2-Diacyl-sn-glycerol + Glycerophosphoglycoglycerolipid (R05081, EC 2.7.8.20). Catalysed by lipoteichoic acid synthase: MGAS1882_0646.
* alpha-Kojibiosyldiacylglycerol <=> Glycerophosphoglycoglycerolipid. Phosphatidylglycerol + alpha-Kojibiosyldiacylglycerol <=> 1,2-Diacyl-sn-glycerol + Glycerophosphoglycoglycerolipid (R10849, EC 2.7.8.20). Catalysed by lipoteichoic acid synthase: MGAS1882_0646.
* N-Acetyl-D-glucosamine 6-phosphate <=> D-Glucosamine 6-phosphate. N-Acetyl-D-glucosamine 6-phosphate + H2O <=> D-Glucosamine 6-phosphate + Acetate (R02059, EC 3.5.1.25). Catalysed by N-acetylglucosamine-6-phosphate deacetylase: nagA (MGAS1882_1347).
* N-Acetyl-D-glucosamine 6-phosphate <=> N-Acetyl-D-mannosamine 6-phosphate (R02087, EC 5.1.3.9). Catalysed by N-acylglucosamine-6-phosphate 2-epimerase: nanE (MGAS1882_0239).
* CDP-diacylglycerol <=> Phosphatidylglycerophosphate. CDP-diacylglycerol + sn-Glycerol 3-phosphate <=> CMP + Phosphatidylglycerophosphate (R01801, EC 2.7.8.5). Catalysed by CDP-diacylglycerol---glycerol-3-phosphate 3-phosphatidyltransferase: pgsA (MGAS1882_1770).
* Cardiolipin <=> Phosphatidylglycerol. 2 Phosphatidylglycerol <=> Cardiolipin + Glycerol (R07390, EC 2.7.8.-). Catalysed by cardiolipin synthase A/B: cls (MGAS1882_0918).
* D-Glucose 6-phosphate <=> D-Glucose. ATP + D-Glucose <=> ADP + D-Glucose 6-phosphate (R00299, EC 2.7.1.2). Catalysed by glucokinase: MGAS1882_1202.
* D-Glucose 6-phosphate <=> D-Fructose 6-phosphate (R00771, EC 5.3.1.9). Catalysed by glucose-6-phosphate isomerase: pgi.
* Lactosylceramide <=> Glucosylceramide. Lactosylceramide + H2O <=> Glucosylceramide + D-Galactose (R03355, EC 3.2.1.23). Catalysed by beta-galactosidase: lacZ.
* Cys-Gly <=> Glycine + L-Cysteine. Cys-Gly + H2O <=> L-Cysteine + Glycine (R00899, EC 3.4.11.2). Catalysed by aminopeptidase N: pepN (MGAS1882_0941).
* Glutathione <=> R-S-Glutathione. RX + Glutathione <=> Halide + R-S-Glutathione (R03522, EC 2.5.1.18). Catalysed by glutathione S-transferase: MGAS1882_0744.
* R-S-Cysteinylglycine <=> S-Substituted L-cysteine. R-S-Cysteinylglycine + H2O <=> S-Substituted L-cysteine + Glycine (R04951, EC 3.4.11.2). Catalysed by aminopeptidase N: pepN.
* Glutathione disulfide <=> Glutathione. 2 Glutathione + NADP+ <=> Glutathione disulfide + NADPH + H+ (R00115, EC 1.8.1.7). Catalysed by glutathione reductase (NADPH): gor (MGAS1882_0651).
* Glutathione disulfide <=> Glutathione. Hydrogen peroxide + 2 Glutathione <=> Glutathione disulfide + 2 H2O (R00274, EC 1.11.1.9). Catalysed by glutathione peroxidase: MGAS1882_0526.
* 4-Hydroxy-2-oxoglutarate <=> Glyoxylate. 4-Hydroxy-2-oxoglutarate <=> Pyruvate + Glyoxylate (R00470, EC 4.1.3.42). Catalysed by 2-dehydro-3-deoxyphosphogluconate aldolase / (4S)-4-hydroxy-2-oxoglutarate aldolase: kdgA.
* L-Asparagine <=> L-Aspartate. ATP + L-Aspartate + Ammonia <=> AMP + Diphosphate + L-Asparagine (R00483, EC 6.3.1.1). Catalysed by aspartate--ammonia ligase: asnA (MGAS1882_1212).
* L-Asparagine <=> L-Aspartate. L-Asparagine + H2O <=> L-Aspartate + Ammonia (R00485, EC 3.5.1.1). Catalysed by L-asparaginase: ansB (MGAS1882_1423).
* Ethanol <=> Acetaldehyde. Ethanol + NAD+ <=> Acetaldehyde + NADH + H+ (R00754, EC 1.1.1.1). Catalysed by acetaldehyde dehydrogenase / alcohol dehydrogenase: adh2; alcohol dehydrogenase, propanol-preferring: adh1.
* Butanal <=> Butanoyl-CoA. Butanal + CoA + NAD+ <=> Butanoyl-CoA + NADH + H+ (R01172, EC 1.2.1.10). Catalysed by acetaldehyde dehydrogenase / alcohol dehydrogenase: adh2.
* L-Asparagine <=> 2-Oxosuccinamate. L-Asparagine + 2-Oxo acid <=> 2-Oxosuccinamate + L-Amino acid (R01346, EC 2.6.1.14). Catalysed by asparagine---oxo-acid transaminase: aspC (MGAS1882_0560).
* Butanoic acid <=> Butanoyl-CoA. Butanoyl-CoA + Acetate <=> Butanoic acid + Acetyl-CoA (R01179, EC 2.8.3.8). Catalysed by acetate CoA/acetoacetate CoA-transferase alpha subunit: atoD.1, atoD.2; acetate CoA/acetoacetate CoA-transferase beta subunit: atoA.1, atoA.2.
* D-Mannitol 1-phosphate <=> D-Fructose 6-phosphate. D-Mannitol 1-phosphate + NAD+ <=> D-Fructose 6-phosphate + NADH + H+ (R00758, EC 1.1.1.17). Catalysed by mannitol-1-phosphate 5-dehydrogenase: mtlD (MGAS1882_0979).
* (S)-Lactaldehyde <=> Methylglyoxal. (S)-Lactaldehyde + NAD+ <=> Methylglyoxal + NADH + H+ (R10715, EC 1.1.1.6). Catalysed by glycerol dehydrogenase: gldA.
* Nicotinamide-beta-riboside <=> Nicotinamide. Nicotinamide-beta-riboside + Orthophosphate <=> Nicotinamide + alpha-D-Ribose 1-phosphate (R02294, EC 2.4.2.1). Catalysed by purine-nucleoside phosphorylase: punA; purine-nucleoside phosphorylase: deoD.
* Nicotinamide D-ribonucleotide <=> NAD+. ATP + Nicotinamide D-ribonucleotide <=> Diphosphate + NAD+ (R00137, EC 2.7.7.18). Catalysed by nicotinate-nucleotide adenylyltransferase: nadD.
* Deoxycytidine <=> Deoxyuridine. Deoxycytidine + H2O <=> Deoxyuridine + Ammonia (R02485, EC 3.5.4.5). Catalysed by cytidine deaminase: cdd.
* Deoxyuridine <=> dUMP. ATP + Deoxyuridine <=> ADP + dUMP (R02099, EC 2.7.1.21). Catalysed by thymidine kinase: tdk.
* Deoxyuridine <=> Uracil. Deoxyuridine + Orthophosphate <=> Uracil + 2-Deoxy-D-ribose 1-phosphate (R02484, EC 2.4.2.3, 2.4.2.1). Catalysed by uridine phosphorylase: udp.2; purine-nucleoside phosphorylase: punA; purine-nucleoside phosphorylase: deoD.
* (R)-S-Lactoylglutathione <=> Methylglyoxal. (R)-S-Lactoylglutathione <=> Glutathione + Methylglyoxal (R02530, EC 4.4.1.5). Catalysed by lactoylglutathione lyase: gloA (MGAS1882_0447).
* Mannitol <=> D-Mannitol 1-phosphate. Protein N(pi)-phospho-L-histidine + Mannitol <=> Protein histidine + D-Mannitol 1-phosphate (R02704, EC 2.7.1.197). Catalysed by mannitol PTS system EIIA component: mtlA (MGAS1882_0980); mannitol PTS system EIICBA or EIICB component: MGAS1882_0982.
* beta-D-Fructose 6-phosphate <=> alpha-D-Glucose 6-phosphate. alpha-D-Glucose 6-phosphate <=> beta-D-Fructose 6-phosphate (R02740, EC 5.3.1.9). Catalysed by glucose-6-phosphate isomerase: pgi.
* 2-Deoxy-D-ribose 1-phosphate <=> 2-Deoxy-D-ribose 5-phosphate (R02749, EC 5.4.2.7). Catalysed by phosphopentomutase: deoB.
* 2-Deoxy-D-ribose 5-phosphate <=> D-Glyceraldehyde 3-phosphate. 2-Deoxy-D-ribose 5-phosphate <=> D-Glyceraldehyde 3-phosphate + Acetaldehyde (R01066, EC 4.1.2.4). Catalysed by deoxyribose-phosphate aldolase: deoC (MGAS1882_1493).
* (3R)-3-Hydroxyacyl-[acyl-carrier protein] <=> trans-2,3-Dehydroacyl-[acyl-carrier protein]. (3R)-3-Hydroxyacyl-[acyl-carrier protein] <=> trans-2,3-Dehydroacyl-[acyl-carrier protein] + H2O (R10208, EC 4.2.1.59). Catalysed by 3-hydroxyacyl-[acyl-carrier-protein] dehydratase: fabZ.
* UDP-N-acetylmuramoyl-L-alanine <=> UDP-N-acetylmuramoyl-L-alanyl-D-glutamate. ATP + UDP-N-acetylmuramoyl-L-alanine + D-Glutamate <=> ADP + Orthophosphate + UDP-N-acetylmuramoyl-L-alanyl-D-glutamate (R02783, EC 6.3.2.9). Catalysed by UDP-N-acetylmuramoylalanine--D-glutamate ligase: murD (MGAS1882_1198).
* UDP-N-acetylmuramoyl-L-alanyl-D-glutamate <=> UDP-N-acetylmuramoyl-L-alanyl-gamma-D-glutamyl-L-lysine. ATP + UDP-N-acetylmuramoyl-L-alanyl-D-glutamate + L-Lysine <=> ADP + Orthophosphate + UDP-N-acetylmuramoyl-L-alanyl-gamma-D-glutamyl-L-lysine (R02786, EC 6.3.2.7). Catalysed by UDP-N-acetylmuramoyl-L-alanyl-D-glutamate-L-lysine ligase: murE.1 (MGAS1882_0351).
* UDP-N-acetylmuramoyl-L-alanyl-gamma-D-glutamyl-L-lysine <=> UDPMurNAc(oyl-L-Ala-D-gamma-Glu-L-Lys-D-Ala-D-Ala). ATP + UDP-N-acetylmuramoyl-L-alanyl-gamma-D-glutamyl-L-lysine + D-Alanyl-D-alanine <=> ADP + Orthophosphate + UDPMurNAc(oyl-L-Ala-D-gamma-Glu-L-Lys-D-Ala-D-Ala) (R04573, EC 6.3.2.10). Catalysed by UDP-N-acetylmuramoyl-tripeptide--D-alanyl-D-alanine ligase: murF.
* UDPMurNAc(oyl-L-Ala-D-gamma-Glu-L-Lys-D-Ala-D-Ala) <=> MurAc(oyl-L-Ala-D-gamma-Glu-L-Lys-D-Ala-D-Ala)-diphospho-undecaprenol. UDPMurNAc(oyl-L-Ala-D-gamma-Glu-L-Lys-D-Ala-D-Ala) + di-trans,poly-cis-Undecaprenyl phosphate <=> UMP + MurAc(oyl-L-Ala-D-gamma-Glu-L-Lys-D-Ala-D-Ala)-diphospho-undecaprenol (R05629, EC 2.7.8.13). Catalysed by phospho-N-acetylmuramoyl-pentapeptide-transferase: mraY.
* MurAc(oyl-L-Ala-D-gamma-Glu-L-Lys-D-Ala-D-Ala)-diphospho-undecaprenol <=> Undecaprenyl-diphospho-N-acetylmuramoyl-(N-acetylglucosamine)-L-alanyl-gamma-D-glutamyl-L-lysyl-D-alanyl-D-alanine. MurAc(oyl-L-Ala-D-gamma-Glu-L-Lys-D-Ala-D-Ala)-diphospho-undecaprenol + UDP-N-acetyl-alpha-D-glucosamine <=> Undecaprenyl-diphospho-N-acetylmuramoyl-(N-acetylglucosamine)-L-alanyl-gamma-D-glutamyl-L-lysyl-D-alanyl-D-alanine + UDP (R05662, EC 2.4.1.227). Catalysed by UDP-N-acetylglucosamine--N-acetylmuramyl-(pentapeptide) pyrophosphoryl-undecaprenol N-acetylglucosamine transferase: murG.
* Undecaprenyl-diphospho-N-acetylmuramoyl-(N-acetylglucosamine)-L-alanyl-gamma-D-glutamyl-L-lysyl-D-alanyl-D-alanine <=> Undecaprenyl-diphospho-N-acetylmuramoyl-(N-acetylglucosamine)-L-alanyl-D-isoglutaminyl-L-lysyl-D-alanyl-D-alanine. ATP + Undecaprenyl-diphospho-N-acetylmuramoyl-(N-acetylglucosamine)-L-alanyl-gamma-D-glutamyl-L-lysyl-D-alanyl-D-alanine + Ammonia <=> ADP + Orthophosphate + Undecaprenyl-diphospho-N-acetylmuramoyl-(N-acetylglucosamine)-L-alanyl-D-isoglutaminyl-L-lysyl-D-alanyl-D-alanine (R05030, EC 6.3.5.13). Catalysed by lipid II isoglutaminyl synthase (glutamine-hydrolysing): murE.2 (MGAS1882_0783).
* Undecaprenyl-diphospho-N-acetylmuramoyl-(N-acetylglucosamine)-L-alanyl-gamma-D-glutamyl-L-lysyl-D-alanyl-D-alanine <=> Undecaprenyl-diphospho-N-acetylmuramoyl-(N-acetylglucosamine)-L-alanyl-gamma-D-glutamyl-L-lysyl-(L-alanyl)-D-alanyl-D-alanine. L-Alanyl-tRNA + Undecaprenyl-diphospho-N-acetylmuramoyl-(N-acetylglucosamine)-L-alanyl-gamma-D-glutamyl-L-lysyl-D-alanyl-D-alanine <=> tRNA(Ala) + Undecaprenyl-diphospho-N-acetylmuramoyl-(N-acetylglucosamine)-L-alanyl-gamma-D-glutamyl-L-lysyl-(L-alanyl)-D-alanyl-D-alanine (R08779, EC 2.3.2.10). Catalysed by serine/alanine adding enzyme: MGAS1882_0912.
* Undecaprenyl-diphospho-N-acetylmuramoyl-(N-acetylglucosamine)-L-alanyl-gamma-D-glutamyl-L-lysyl-(L-alanyl)-D-alanyl-D-alanine <=> Undecaprenyl-diphospho-N-acetylmuramoyl-(N-acetylglucosamine)-L-alanyl-gamma-D-glutamyl-L-lysyl-(L-alanyl-L-alanyl)-D-alanyl-D-alanine. L-Alanyl-tRNA + Undecaprenyl-diphospho-N-acetylmuramoyl-(N-acetylglucosamine)-L-alanyl-gamma-D-glutamyl-L-lysyl-(L-alanyl)-D-alanyl-D-alanine <=> tRNA(Ala) + Undecaprenyl-diphospho-N-acetylmuramoyl-(N-acetylglucosamine)-L-alanyl-gamma-D-glutamyl-L-lysyl-(L-alanyl-L-alanyl)-D-alanyl-D-alanine (R08780, EC 2.3.2.-). Catalysed by alanine adding enzyme: murN (MGAS1882_0533).
* Pantetheine <=> Pantetheine 4'-phosphate. ATP + Pantetheine <=> ADP + Pantetheine 4'-phosphate (R02971, EC 2.7.1.33). Catalysed by type I pantothenate kinase: coaA.
* 3-Mercaptolactate <=> Mercaptopyruvate. 3-Mercaptolactate + NAD+ <=> Mercaptopyruvate + NADH + H+ (R03104, EC 1.1.1.27). Catalysed by L-lactate dehydrogenase: ldh.
* UDP-N-acetylmuramoyl-L-alanine <=> UDP-N-acetylmuramate. ATP + UDP-N-acetylmuramate + L-Alanine <=> ADP + Orthophosphate + UDP-N-acetylmuramoyl-L-alanine (R03193, EC 6.3.2.8). Catalysed by UDP-N-acetylmuramate--alanine ligase: murC (MGAS1882_0318).
* Carbamate <=> Carbamoyl phosphate. ATP + Carbamate <=> ADP + Carbamoyl phosphate (R01395, EC 2.7.2.2, 6.3.5.5). Catalysed by carbamate kinase: arcC; carbamoyl-phosphate synthase large subunit: carB; carbamoyl-phosphate synthase small subunit: carA.
* L-Selenocysteine <=> L-Alanine + Hydrogen selenide. L-Selenocysteine + Reduced acceptor <=> Hydrogen selenide + L-Alanine + Acceptor (R03599, EC 4.4.1.16). Catalysed by cysteine desulfurase / selenocysteine lyase: sufS (MGAS1882_0269).
* Glutaminyl-tRNA <=> L-Glutamyl-tRNA(Gln). Glutaminyl-tRNA + L-Glutamate + Orthophosphate + ADP <=> L-Glutamyl-tRNA(Gln) + L-Glutamine + ATP + H2O (R03905, EC 6.3.5.7). Catalysed by aspartyl-tRNA(Asn)/glutamyl-tRNA(Gln) amidotransferase subunit A: gatA (MGAS1882_1414); aspartyl-tRNA(Asn)/glutamyl-tRNA(Gln) amidotransferase subunit B: gatB (MGAS1882_1413); aspartyl-tRNA(Asn)/glutamyl-tRNA(Gln) amidotransferase subunit C: gatC.2 (MGAS1882_1415).
* L-Glutamyl-tRNA(Gln) <=> L-Glutamate. ATP + L-Glutamate + tRNA(Gln) <=> AMP + Diphosphate + L-Glutamyl-tRNA(Gln) (R03651, EC 6.1.1.24). Catalysed by nondiscriminating glutamyl-tRNA synthetase: gltX.
* L-Selenomethionine <=> Selenomethionyl-tRNA(Met). ATP + L-Selenomethionine + tRNA(Met) <=> AMP + Diphosphate + Selenomethionyl-tRNA(Met) (R04773, EC 6.1.1.10). Catalysed by methionyl-tRNA synthetase: metG (MGAS1882_0371).
* trans-3-Chloroallyl aldehyde <=> trans-3-Chloro-2-propene-1-ol. trans-3-Chloro-2-propene-1-ol + NAD+ <=> trans-3-Chloroallyl aldehyde + NADH + H+ (R05233, EC 1.1.1.1). Catalysed by acetaldehyde dehydrogenase / alcohol dehydrogenase: adh2; alcohol dehydrogenase, propanol-preferring: adh1.
* cis-3-Chloroallyl aldehyde <=> cis-3-Chloro-2-propene-1-ol. cis-3-Chloro-2-propene-1-ol + NAD+ <=> cis-3-Chloroallyl aldehyde + NADH + H+ (R05234, EC 1.1.1.1). Catalysed by acetaldehyde dehydrogenase / alcohol dehydrogenase: adh2; alcohol dehydrogenase, propanol-preferring: adh1.
* (R)-Lipoate <=> Lipoyl-AMP. ATP + (R)-Lipoate <=> Diphosphate + Lipoyl-AMP (R07770, EC 6.3.1.20). Catalysed by lipoate---protein ligase: lplA, lplA.2.
* N-Acetyl-D-galactosamine <=> N-Acetyl-D-galactosamine 6-phosphate. N-Acetyl-D-galactosamine + Protein N(pi)-phospho-L-histidine <=> N-Acetyl-D-galactosamine 6-phosphate + Protein histidine (R08366, EC 2.7.1.-). Catalysed by N-acetylgalactosamine PTS system EIIA component: agaF (MGAS1882_0546); N-acetylgalactosamine PTS system EIIB component: agaV (MGAS1882_0544); N-acetylgalactosamine PTS system EIIC component: agaW (MGAS1882_0543); N-acetylgalactosamine PTS system EIID component: agaD (MGAS1882_0542).
* D-Galactosamine <=> D-Galactosamine 6-phosphate. D-Galactosamine + Protein N(pi)-phospho-L-histidine <=> D-Galactosamine 6-phosphate + Protein histidine (R08367, EC 2.7.1.-). Catalysed by N-acetylgalactosamine PTS system EIIA component: agaF.
* Propan-2-ol <=> Acetone. Propan-2-ol + NAD+ <=> Acetone + NADH + H+ (R10703, EC 1.1.1.-). Catalysed by alcohol dehydrogenase: MGAS1882_0832.
* Propane-1,2-diol <=> Hydroxyacetone. Propane-1,2-diol + NAD+ <=> Hydroxyacetone + NADH + H+ (R10717, EC 1.1.1.6). Catalysed by glycerol dehydrogenase: gldA.
* (S)-2-Aminobutanoate <=> 2-Oxobutanoate. (S)-2-Aminobutanoate + 2-Oxoglutarate <=> 2-Oxobutanoate + L-Glutamate (R10991, EC 2.6.1.42). Catalysed by branched-chain amino acid aminotransferase: bcaT.
* (R)-Lipoate <=> Enzyme N6-(lipoyl)lysine. ATP + (R)-Lipoate + [Lipoyl-carrier protein]-L-lysine <=> Protein N6-(lipoyl)lysine + AMP + Diphosphate (R11143, EC 6.3.1.20). Catalysed by lipoate---protein ligase: lplA, lplA.2.
* Acyl-[acyl-carrier protein] <=> Acyl phosphate. Acyl-[acyl-carrier protein] + Orthophosphate <=> Acyl phosphate + Acyl-carrier protein (R12240, EC 2.3.1.274). Catalysed by phosphate acyltransferase: plsX (MGAS1882_0041).
* (R)-Lipoate <=> Lipoylprotein. ATP + (R)-Lipoate + Glycine cleavage system H <=> Lipoylprotein + AMP + Diphosphate (R12433, EC 6.3.1.20). Catalysed by lipoate---protein ligase: lplA, lplA.2.
* Dihydrolipoate <=> Dihydrolipoyl-AMP. ATP + Dihydrolipoate <=> Dihydrolipoyl-AMP + Diphosphate (R12434). Catalysed by lipoate---protein ligase: lplA, lplA.2.
* Acyl-[acyl-carrier protein] + Malonyl-[acyl-carrier protein] <=> 3-Oxoacyl-[acyl-carrier protein] + CO2 + Acyl-carrier protein (R02768, EC 2.3.1.179). Catalysed by 3-oxoacyl-[acyl-carrier-protein] synthase II: fabF.

Other genes on the map
* atpB (MGAS1882_0600): F-type H+-transporting ATPase subunit a [K02108]
* atpF (MGAS1882_0601): F-type H+-transporting ATPase subunit b [K02109]
* atpE (MGAS1882_0599): F-type H+-transporting ATPase subunit c [K02110]
* atpA (MGAS1882_0603): F-type H+/Na+-transporting ATPase subunit alpha [K02111; EC 7.1.2.2, 7.2.2.1]
* atpD (MGAS1882_0605): F-type H+/Na+-transporting ATPase subunit beta [K02112; EC 7.1.2.2, 7.2.2.1]
* atpH (MGAS1882_0602): F-type H+-transporting ATPase subunit delta [K02113]
* atpC (MGAS1882_0606): F-type H+-transporting ATPase subunit epsilon [K02114]
* atpG (MGAS1882_0604): F-type H+-transporting ATPase subunit gamma [K02115]
* ntpA (MGAS1882_0167): V/A-type H+/Na+-transporting ATPase subunit A [K02117; EC 7.1.2.2, 7.2.2.1]
* ntpB (MGAS1882_0168): V/A-type H+/Na+-transporting ATPase subunit B [K02118]
* ntpC (MGAS1882_0165): V/A-type H+/Na+-transporting ATPase subunit C [K02119]
* ntpD (MGAS1882_0169): V/A-type H+/Na+-transporting ATPase subunit D [K02120]
* ntpE (MGAS1882_0164): V/A-type H+/Na+-transporting ATPase subunit E [K02121]
* ntpF (MGAS1882_0166): V/A-type H+/Na+-transporting ATPase subunit F [K02122]
* ntpI (MGAS1882_0162): V/A-type H+/Na+-transporting ATPase subunit I [K02123]
* ntpK (MGAS1882_0163): V/A-type H+/Na+-transporting ATPase subunit K [K02124]
* nagB (MGAS1882_1073): glucosamine-6-phosphate deaminase protein NagB [K02564; EC 3.5.99.6]
* pbp1B (MGAS1882_0116): penicillin-binding protein 1B [K03693]
* pbp1 (MGAS1882_1312): penicillin-binding protein 1A [K05366; EC 2.4.99.28, 3.4.16.4]
* dacA (MGAS1882_0273): serine-type D-Ala-D-Ala carboxypeptidase (penicillin-binding protein 5/6) [K07258; EC 3.4.16.4]
* dacC (MGAS1882_0816): serine-type D-Ala-D-Ala carboxypeptidase (penicillin-binding protein 5/6) [K07258; EC 3.4.16.4]
* vanY (MGAS1882_1409): zinc D-Ala-D-Ala carboxypeptidase [K07260; EC 3.4.17.14]
* pbp2A (MGAS1882_1658): penicillin-binding protein 2A [K12555; EC 2.4.99.28, 3.4.16.4]
* ftsI (MGAS1882_1323): penicillin-binding protein 2X [K12556]

Modules complete in this genome
* Cysteine biosynthesis, serine => cysteine (M00021)
* Shikimate pathway, phosphoenolpyruvate + erythrose-4P => chorismate (M00022)
* De novo purine biosynthesis, PRPP + glutamine => IMP (M00048)
* C1-unit interconversion, prokaryotes (M00140)
* Histidine degradation, histidine => N-formiminoglutamate => glutamate (M00045)
* Glycolysis, core module involving three-carbon compounds (M00002)
* Glycolysis (Embden-Meyerhof pathway), glucose => pyruvate (M00001)
* Pentose phosphate pathway, non-oxidative phase, fructose-6P => ribose-5P (M00007)
* Proline biosynthesis, glutamate => proline (M00015)
* Coenzyme A biosynthesis, pantothenate => CoA (M00120)
* UDP-Glc biosynthesis, Glc => UDP-Glc (M00549)
* Ascorbate degradation, ascorbate => D-xylulose-5P (M00550)
* F-type ATPase, prokaryotes and chloroplasts (M00157)
* V/A-type ATPase, prokaryotes (M00159)
* Phosphate acetyltransferase-acetate kinase pathway, acetyl-CoA => acetate (M00579)
* Fatty acid biosynthesis, initiation (M00082)
* Fatty acid biosynthesis, elongation (M00083)
* Pyruvate oxidation, pyruvate => acetyl-CoA (M00307)
* dTDP-L-Rha biosynthesis, Glc-1P => dTDP-L-Rha (M00793)
* UDP-GlcNAc biosynthesis, prokaryotes, Fru-6P => UDP-GlcNAc (M00909)
* UDP-MurNAc biosynthesis, Fru-6P => UDP-MurNAc (M00995)

Related pathways
* Glycolysis / Gluconeogenesis; Citrate cycle (TCA cycle); Pentose phosphate pathway; Pentose and glucuronate interconversions; Fructose and mannose metabolism; Galactose metabolism; Ascorbate and aldarate metabolism; Fatty acid biosynthesis; Fatty acid degradation; Oxidative phosphorylation; Arginine biosynthesis; Purine metabolism; Pyrimidine metabolism; Alanine, aspartate and glutamate metabolism; Glycine, serine and threonine metabolism; Cysteine and methionine metabolism; Valine, leucine and isoleucine degradation; Valine, leucine and isoleucine biosynthesis; Lysine degradation; Arginine and proline metabolism; Carbapenem biosynthesis; Histidine metabolism; Tyrosine metabolism; Benzoate degradation; Tryptophan metabolism; Phenylalanine, tyrosine and tryptophan biosynthesis; Taurine and hypotaurine metabolism; Selenocompound metabolism; Cyanoamino acid metabolism; D-Amino acid metabolism; Glutathione metabolism; Starch and sucrose metabolism; Other glycan degradation; Amino sugar and nucleotide sugar metabolism; Streptomycin biosynthesis; Polyketide sugar unit biosynthesis; Acarbose and validamycin biosynthesis; O-Antigen nucleotide sugar biosynthesis; O-Antigen repeat unit biosynthesis; Exopolysaccharide biosynthesis; Peptidoglycan biosynthesis; Teichoic acid biosynthesis; Glycerolipid metabolism; Inositol phosphate metabolism; Glycerophospholipid metabolism; Pyruvate metabolism; Xylene degradation; Chloroalkane and chloroalkene degradation; Naphthalene degradation; Aminobenzoate degradation; Glyoxylate and dicarboxylate metabolism; Propanoate metabolism; Styrene degradation; Butanoate metabolism; One carbon pool by folate; Methane metabolism; Carbon fixation by Calvin cycle; Other carbon fixation pathways; Thiamine metabolism; Riboflavin metabolism; Vitamin B6 metabolism; Nicotinate and nicotinamide metabolism; Pantothenate and CoA biosynthesis; Biotin metabolism; Lipoic acid metabolism; Folate biosynthesis; Terpenoid backbone biosynthesis; Limonene degradation; Nitrogen metabolism; Sulfur metabolism; Biosynthesis of various plant secondary metabolites
